Pantothenate and CoA biosynthesis in [Eubacterium] yurii
Subsystem of 39498.0 (lanl/friendlyNets), a genome-scale metabolic model of [Eubacterium] yurii. It holds 11 reactions and 6 genes.
The model file names no subsystems; reactions are grouped by the subsystem or pathway that their identifiers have in BiGG, VMH, KEGG or MetaCyc, so a group may be only a fragment of its pathway.

- PAN + ATP → ADP + H+ + 4-phosphopantothenate in the cytosol. ATP:pantothenate 4'-phosphotransferase (EC 2.7.1.33), encoded by SKC65011.1.
- CTP + L-Cysteine + 4-phosphopantothenate → (R)-4'-Phosphopantothenoyl-L-cysteine + PPi + CMP + 2 H+ in the cytosol. (R)-4'-Phosphopantothenate:L-cysteine ligase (EC 6.3.2.5), encoded by SKC49570.1.
- H+ + (R)-4'-Phosphopantothenoyl-L-cysteine → CO2 + Phosphopantetheine in the cytosol. N-[(R)-4'-Phosphopantothenoyl]-L-cysteine carboxy-lyase (EC 4.1.1.36), encoded by SKC49570.1.
- Phosphopantetheine + ATP → PPi + Dephospho-CoA in the cytosol. ATP:pantetheine-4'-phosphate adenylyltransferase (EC 2.7.7.3), encoded by SKC63430.1.
- Dephospho-CoA + ATP → ADP + CoA + H+ in the cytosol. ATP:dephospho-CoA 3'-phosphotransferase (EC 2.7.1.24), encoded by SKC59047.1.
- ATP + L-Cysteine + 4-phosphopantothenate → PPi + AMP + 2 H+ + (R)-4'-Phosphopantothenoyl-L-cysteine in the cytosol. (R)-4'-Phosphopantothenate:L-cysteine ligase (EC 6.3.2.5, 6.3.2.51), encoded by SKC49570.1.
- N-Pantothenoylcysteine + ATP → ADP + H+ + (R)-4'-Phosphopantothenoyl-L-cysteine in the cytosol. ATP:pantothenate 4'-phosphotransferase (EC 2.7.1.33), encoded by SKC65011.1.
- Pantetheine + ATP → ADP + H+ + Phosphopantetheine in the cytosol. ATP:pantothenate 4'-phosphotransferase (EC 2.7.1.33, 2.7.1.34), encoded by SKC65011.1.
- ALCTT + NADPH + H+ ⇌ NADP + 2,3-Dihydroxy-isovalerate in the cytosol. 2,3-Dihydroxy-3-methylbutanoate:NADP+ oxidoreductase (isomerizing) (EC 1.1.1.86), encoded by SKC63190.1.
- 2,3-Dihydroxy-isovalerate → 3-Methyl-2-oxobutanoate + H2O in the cytosol. 2,3-Dihydroxy-3-methylbutanoate hydro-lyase (EC 4.2.1.9), encoded by SKC37282.1.
- CoA + apo-ACP → Adenosine 3-5-bisphosphate + ACP in the cytosol. CoA:apo-[acyl-carrier-protein] pantetheinephosphotransferase (EC 2.7.8.-, 2.7.8.7), no gene assigned.